One subsystem of v1 (niazchebuet/mazie_CH), a genome-scale metabolic model of Zea mays: 7 reactions and 5 genes.
The model file names no subsystems; reactions are grouped by the subsystem or pathway that their identifiers have in BiGG, VMH, KEGG or MetaCyc, so a group may be only a fragment of its pathway.

reaction | equation | compartment | EC | gene rule | PMID
rxn02896 | Isopenicillin N ⇌ Penicillin N |  Bundle sheath mitochondria | - | LOC100284775 [GRMZM2G322186] | -
rxn02896 | Isopenicillin N ⇌ Penicillin N |  Bundle sheath plastid | - | LOC100284775 [GRMZM2G322186] | -
rxn02896 | Isopenicillin N ⇌ Penicillin N |  Bundle Sheath Peroxisome | - | LOC100284775 [GRMZM2G322186] | -
rxn02896 | Isopenicillin N ⇌ Penicillin N |  Mesophyll mitochondria | - | LOC100284775 [GRMZM2G322186] | -
rxn02896 | Isopenicillin N ⇌ Penicillin N |  Mesophyll plastid | - | LOC100284775 [GRMZM2G322186] | -
rxn03327 | Oxygen + Delta-(L-2-Aminoadipyl)-L-Cysteinyl-D-Valine ⇌ 2 H2O + Isopenicillin N |  Bundle sheath cytosol | - | AC215639.3_FGP002 or LOC100285694 [GRMZM2G078798] or AC215639.3_FGP002 or ga3ox2 [GRMZM2G044358] or AC215639.3_FGP002 or LOC100217010 [GRMZM2G021051] or LOC100285694 [GRMZM2G078798] or ga3ox2 [GRMZM2G044358] or LOC100285694 [GRMZM2G078798] or LOC100217010 [GRMZM2G021051] or ga3ox2 [GRMZM2G044358] or LOC100217010 [GRMZM2G021051] | -
rxn03327 | Oxygen + Delta-(L-2-Aminoadipyl)-L-Cysteinyl-D-Valine ⇌ 2 H2O + Isopenicillin N |  Mesophyll cytosol | - | AC215639.3_FGP002 or LOC100285694 [GRMZM2G078798] or AC215639.3_FGP002 or ga3ox2 [GRMZM2G044358] or AC215639.3_FGP002 or LOC100217010 [GRMZM2G021051] or LOC100285694 [GRMZM2G078798] or ga3ox2 [GRMZM2G044358] or LOC100285694 [GRMZM2G078798] or LOC100217010 [GRMZM2G021051] or ga3ox2 [GRMZM2G044358] or LOC100217010 [GRMZM2G021051] | -

Subsystem: Penicillin and cephalosporin biosynthesis